AGORA2 Streptococcus mutans NLML1: Citric acid cycle
Organism: Streptococcus mutans NLML1
8 reactions and 11 genes.

- Citrate <-> cis-Aconitate + H2O in the cytosol. aconitase (half-reaction A, Citrate hydro-lyase) (EC 4.2.1.3), encoded by (WP_002276336.1 or SMU89_RS03185) and unknown gene. MetaNetX MNXR443.
- cis-Aconitate + H2O <-> Isocitrate in the cytosol. aconitase (half-reaction B, Isocitrate hydro-lyase) (EC 4.2.1.3), encoded by unknown gene and (WP_002276336.1 or SMU89_RS03185). MetaNetX MNXR30609.
- Isocitrate + NADP+ -> 2-Oxoglutarate + CO2 + NADPH in the cytosol. Isocitrate Dehydrogenase (NADP) (EC 1.1.1.42), encoded by 857114.3.1302_7.peg.
- Citrate -> Acetate + Oxaloacetate in the cytosol. Citrate Lyase (EC 4.1.3.6), encoded by SMU89_RS02090 or SMU89_RS02085 or SMU89_RS02095. Rhea 10763; KEGG R00362; MetaNetX MNXR96731.
- ITP(3-) + Oxaloacetate -> CO2 + IDP(3-) + Phosphoenolpyruvate in the cytosol. ITP oxaloacetate carboxy lyase adding ITP phosphoenolpyruvate forming, irreversible, encoded by coaC [WP_002262265.1] or SMU89_RS06525.
- Citrate + CoA + H+ <-> Acetyl-CoA + H2O + Oxaloacetate in the cytosol. Oxaloacetate synthase, reversible (EC 2.3.3.1, 2.3.3.3, 4.1.3.7), encoded by 857114.3.1303.peg. MetaNetX MNXR1298.
- ATP + Oxaloacetate -> ADP + CO2 + Phosphoenolpyruvate in the cytosol. phosphoenolpyruvate carboxykinase (EC 4.1.1.49), encoded by SMU89_RS02715.
- L-malate + NAD+ -> CO2 + NADH + Pyruvate in the cytosol. malic enzyme (NAD) (EC 1.1.1.38), encoded by SMU89_RS00830. MetaNetX MNXR3470.

Genes: WP_002276336.1, SMU89_RS03185, SMU89_RS02090, SMU89_RS02085, SMU89_RS02095, 857114.3.1302_7.peg, SMU89_RS00830, coaC, SMU89_RS06525, 857114.3.1303.peg, SMU89_RS02715